Glycolysis/gluconeogenesis in Escherichia coli KTE205
Subsystem of AGORA2 Escherichia coli KTE205, a genome-scale metabolic model of Escherichia coli KTE205, version 2.01. It holds 38 reactions and 72 genes.

reaction | equation | compartment | EC | gene rule | PMID
6PHBG: 6-phospho-beta-glucosidase | H2O + Salicin 6-phosphate => 2-(Hydroxymethyl)phenol + D-Glucose 6-phosphate | cytosol | 3.2.1.86 | WP_001339296.1 or A15K_RS10155 or WP_001538766.1 or WP_001539434.1 or WP_000078752.1 or A15K_RS17590 or A15K_RS05330 | -
G6PI: alpha-D-Glucose 6-phosphate ketol-isomerase | D-Glucose 6-phosphate <=> beta-D-glucose 6-phosphate | cytosol | 5.3.1.9 | A15K_RS03360 or WP_000789981.1 | -
G6PI3: beta-D-Glucose 6-phosphate ketol-isomerase | beta-D-glucose 6-phosphate <=> D-Fructose 6-phosphate | cytosol | 5.3.1.9 | WP_000789981.1 or A15K_RS03360 | -
PFK: Phosphofructokinase | ATP + D-Fructose 6-phosphate => ADP + D-Fructose 1,6-bisphosphate + H+ | cytosol | 2.7.1.11 | 1181751.3.1704_23.peg or 1181751.3.4426_22.peg | -
FBA: Fructose-Bisphosphate Aldolase | D-Fructose 1,6-bisphosphate <=> Dihydroxyacetone phosphate + Glyceraldehyde 3-phosphate | cytosol | 4.1.2.13 | 1181751.3.2201_4.peg or 1181751.3.3123_5.peg | -
TPI: Triose-Phosphate Isomerase | Dihydroxyacetone phosphate <=> Glyceraldehyde 3-phosphate | cytosol | 5.3.1.1 | 1181751.3.4429_45.peg | -
GAPD: Glyceraldehyde-3-Phosphate Dehydrogenase | Glyceraldehyde 3-phosphate + NAD+ + phosphate <=> 3-Phospho-D-glyceroyl phosphate + H+ + NADH | cytosol | 1.2.1.12, 1.2.1.59 | 1181751.3.1432_11.peg | -
ACYP: Acylphosphatase | 3-Phospho-D-glyceroyl phosphate + H2O => 3-Phospho-D-glycerate + H+ + phosphate | cytosol | 3.6.1.7 | A15K_RS20545 | -
PGK: Phosphoglycerate Kinase | 3-Phospho-D-glycerate + ATP <=> 3-Phospho-D-glyceroyl phosphate + ADP | cytosol | 2.7.2.3 | 1181751.3.3124_30.peg | -
DPGM: Diphosphoglyceromutase | 3-Phospho-D-glyceroyl phosphate <=> 2,3-bisphosphonato-D-glycerate(5-) + H+ | cytosol | 5.4.2.4 | A15K_RS14675 | -
PGM: Phosphoglycerate Mutase | D-Glycerate 2-phosphate <=> 3-Phospho-D-glycerate | cytosol | 5.4.2.1, 5.4.2.11, 5.4.2.12 | 1181751.3.5056_33.peg or 1181751.3.686_33.peg | -
FBP: Fructose-Bisphosphatase | D-Fructose 1,6-bisphosphate + H2O => D-Fructose 6-phosphate + phosphate | cytosol | 3.1.3.11 | 1181751.3.3133_10.peg or 1181751.3.4435_10.peg or 1181751.3.4850_8.peg | -
PGI: Glucose-6-Phosphate Isomerase | D-Glucose 6-phosphate <=> D-Fructose 6-phosphate | cytosol | 5.3.1.9 | 1181751.3.4542_27.peg | -
PGMT2: phosphoglucomutase | beta D-Glucose 1-phosphate <=> beta-D-glucose 6-phosphate | cytosol | 5.4.2.2 | (WP_000775772.1 or A15K_RS18305) or (WP_000775772.1 or A15K_RS18305) | -
PGMT: Phosphoglucomutase | D-Glucose 1-phosphate <=> D-Glucose 6-phosphate | cytosol | 5.4.2.2, 5.4.2.5, 5.4.2.8 | (A15K_RS21785 or WP_001295873.1) or (A15K_RS18305 or WP_000775772.1) | -
6PHBG2: Salicin 6 phosphate glucohydrolase | H2O + Salicin 6-phosphate => 2-(Hydroxymethyl)phenol + beta-D-glucose 6-phosphate | cytosol | 3.2.1.86 | A15K_RS11145 or (WP_000078752.1 or A15K_RS17590 or WP_001538766.1 or WP_001339296.1 or A15K_RS10155 or WP_001539434.1 or A15K_RS05330) or (A15K_RS05330 or WP_000078752.1 or A15K_RS17590 or WP_001339296.1 or A15K_RS10155 or WP_001538766.1 or WP_001539434.1) | -
AB6PGH: Arbutin 6-phosphate glucohydrolase | Arbutin 6-phosphate + H2O => D-Glucose 6-phosphate + Hydroquinone | cytosol | 3.2.1.86 | WP_000078752.1 or A15K_RS17590 or WP_001538766.1 or WP_001339296.1 or A15K_RS10155 or WP_001539434.1 or A15K_RS05330 | -
AB6PGH2: Arbutin 6-phosphate glucohydrolase | Arbutin 6-phosphate + H2O => beta-D-glucose 6-phosphate + Hydroquinone | cytosol | 3.2.1.86 | A15K_RS11145 or (A15K_RS05330 or WP_001539434.1 or WP_001538766.1 or WP_001339296.1 or A15K_RS10155 or A15K_RS17590 or WP_000078752.1) or (WP_001539434.1 or WP_001339296.1 or A15K_RS10155 or WP_001538766.1 or A15K_RS17590 or WP_000078752.1 or A15K_RS05330) | -
AHPPM: alpha-D-Hexose 1-phosphate 1,6-phosphomutase | alpha-D-Hexose 1-phosphate <=> alpha-D-Hexose 6-phosphate | cytosol | - | WP_000775772.1 or A15K_RS18305 | -
ALCD2x: alcohol dehydrogenase (ethanol) | Ethanol + NAD+ <=> Acetaldehyde + H+ + NADH | cytosol | 1.1.1.1, 1.1.1.71 | (A15K_RS01790 or A15K_RS23325 or WP_001538461.1 or WP_000135343.1 or WP_001058819.1 or A15K_RS19010 or A15K_RS21845 or A15K_RS17775 or WP_001350789.1 or A15K_RS06005) or (A15K_RS01790 or WP_001538461.1 or A15K_RS23325 or WP_000135343.1 or WP_001058819.1 or A15K_RS19010 or WP_001350789.1 or A15K_RS17775 or A15K_RS21845 or A15K_RS06005) | -
ALDD2x: Aldehyde Dehydrogenase (Acetaldehyde, NAD) | Acetaldehyde + H2O + NAD+ => Acetate + 2 H+ + NADH | cytosol | 1.2.1.3, 1.2.1.5 | WP_000115979.1 or WP_000153502.1 or WP_000997839.1 or WP_001540054.1 or WP_001075694.1 | -
ACS: Acetyl Coenzyme A Synthetase | Acetate + ATP + CoA => Acetyl-CoA + AMP + Diphosphate | cytosol | 6.2.1.1 | WP_000078222.1 or A15K_RS03100 | -
PDHbr: pyruvate dehydrogenase (dihydrolipoamide) reversible | S-Acetyldihydrolipoamide + CoA <=> Acetyl-CoA + dihydrolipoamide | cytosol | 2.3.1.12 | A15K_RS00470 | -
PDHc: pyruvate dehydrogenase (dihydrolipoamide dehydrogenase) | dihydrolipoamide + NAD+ => H+ + lipoamide + NADH | cytosol | 1.8.1.4 | A15K_RS00465 or A15K_RS03215 or A15K_RS00465 or A15K_RS23440 | -
ALDD8x: aldehyde dehydrogenase D glyceraldehyde NAD | D-Glyceraldehyde + H2O + NAD+ => D-glycerate + 2 H+ + NADH | cytosol | - | WP_000115979.1 or WP_000153502.1 or WP_000997839.1 or WP_001540054.1 or WP_001075694.1 | -
BGLA1: 6-phospho-beta-glucosidase | 6-Phospho-beta-D-glucosyl-(1,4)-D-glucose + H2O => D-Glucose 6-phosphate + D-glucose | cytosol | 3.2.1.86 | (WP_001538766.1 or WP_001339296.1 or A15K_RS10155 or WP_001539434.1 or WP_000078752.1 or A15K_RS17590 or A15K_RS05330) or (A15K_RS05330 or A15K_RS17590 or WP_000078752.1 or WP_001539434.1 or A15K_RS10155 or WP_001339296.1 or WP_001538766.1) | -
GALM1r: aldose 1-epimerase (glucose), reversible | beta D-glucose <=> D-glucose | cytosol | 5.1.3.3 | (A15K_RS21545 or WP_001167545.1) or A15K_RS21530 | -
HEX1: Hexokinase (D-Glucose:ATP) | ATP + D-glucose => ADP + D-Glucose 6-phosphate + H+ | cytosol | 2.7.1.1, 2.7.1.2 | WP_000170355.1 or A15K_RS12565 | -
ENO: Enolase | D-Glycerate 2-phosphate <=> H2O + Phosphoenolpyruvate | cytosol | 4.2.1.11 | 1181751.3.2962_3.peg | -
PYK: Pyruvate Kinase | ADP + H+ + Phosphoenolpyruvate => ATP + Pyruvate | cytosol | 2.7.1.40 | 1181751.3.1655_36.peg or 1181751.3.1841_36.peg | -
LDH_L: L-Lactate Dehydrogenase | L-lactate + NAD+ <=> H+ + NADH + Pyruvate | cytosol | 1.1.1.27 | A15K_RS05900 or A15K_RS05900 | -
PPS: phosphoenolpyruvate synthase | ATP + H2O + Pyruvate => AMP + 2 H+ + Phosphoenolpyruvate + phosphate | cytosol | 2.7.9.2 | A15K_RS16900 or WP_001538807.1 | -
FRUK: fructose-1-phosphate kinase | ATP + D-Fructose 1-phosphate => ADP + D-Fructose 1,6-bisphosphate + H+ | cytosol | 2.7.1.56 | (unknown gene and (WP_000091263.1 or A15K_RS14115)) or (A15K_RS21540 or WP_000053415.1) | -
G1PPi: Glucose-1-phosphatase, irreversible | D-Glucose 1-phosphate + H2O => D-glucose + phosphate | cytosol | - | A15K_RS20420 | -
GLGC: glucose-1-phosphate adenylyltransferase | ATP + D-Glucose 1-phosphate + H+ => ADP alpha-D-glucoside(2-) + Diphosphate | cytosol | 2.7.7.27 | unknown gene and (A15K_RS06800 or WP_000253975.1) | -
HEXb: ATPD-glucose 6-phosphotransferase | ATP + beta D-glucose => ADP + beta-D-glucose 6-phosphate + H+ | cytosol | 2.7.1.1 | A15K_RS12565 or WP_000170355.1 | -
PEHL: 3-Phospho-D-erythronate hydro-lyase | 3-Phospho-D-erythronate <=> H2O + Phosphoenol-4-deoxy-3-tetrulosonate | cytosol | - | A15K_RS13335 or WP_001255587.1 | -
PFK_2: Phosphofructokinase | ATP + D-Tagatose 6-phosphate => ADP + H+ + D-Tagatose 1,6-biphosphate | cytosol | 2.7.1.11 | ((WP_000091263.1 or A15K_RS14115) and unknown gene) or A15K_RS03985 or WP_001260307.1 or (A15K_RS21540 or WP_000053415.1) | -